Model Exported from COBRA Toolbox (emilpaulitz/PCM): MetaCyc:methylglyoxal degradation VIII
Organism: an organism or community that the file does not name
6 reactions and 3 genes.

reaction | equation | compartment | EC | gene rule | PMID
R01736_EXP_1: (R)-S-Lactoylglutathione hydrolase | H2O, water + (R)-S-Lactoylglutathione -> Glutathione + 2 H+, proton + (R)-Lactate | chloroplast | - | ATTul_0_1G15000 | -
R01736_REV_EXP_1: (R)-S-Lactoylglutathione hydrolase (reversible) | Glutathione + 2 H+, proton + (R)-Lactate -> H2O, water + (R)-S-Lactoylglutathione | chloroplast | - | ATTul_0_1G15000 | -
R01736_EXP_2: (R)-S-Lactoylglutathione hydrolase | H2O, water + (R)-S-Lactoylglutathione -> Glutathione + 2 H+, proton + (R)-Lactate | chloroplast | - | ATTul_0_2G30400 | -
R01736_REV_EXP_2: (R)-S-Lactoylglutathione hydrolase (reversible) | Glutathione + 2 H+, proton + (R)-Lactate -> H2O, water + (R)-S-Lactoylglutathione | chloroplast | - | ATTul_0_2G30400 | -
R02530: (R)-S-Lactoylglutathione methylglyoxal-lyase (isomerizing) | (R)-S-Lactoylglutathione -> Glutathione + H+, proton + Methylglyoxal | chloroplast | - | ATTul_0_1G60110 | -
R02530_REV: (R)-S-Lactoylglutathione methylglyoxal-lyase (isomerizing) (reversible) | Glutathione + H+, proton + Methylglyoxal -> (R)-S-Lactoylglutathione | chloroplast | - | ATTul_0_1G60110 | -

Genes: ATTul_0_1G15000, ATTul_0_2G30400, ATTul_0_1G60110